Male whole body metabolic reconstruction, Harvetta. (Digital-Metabolic-Twin-Centre/gpuGEM): Transport, biofluid (part 41 of 78)
Organism: Homo sapiens
19248 reactions and 3 genes.

9604. Urinarybladder_EX_glc_D(e)_[bc]
   D-Glucose [extracellular space] <=> D-Glucose [bc]

9605. Ovary_EX_glc_D(e)_[bc]
   D-Glucose [extracellular space] <=> D-Glucose [bc]

9606. Monocyte_EX_glc_D(e)_[bc]
   D-Glucose [extracellular space] <=> D-Glucose [bc]

9607. Nkcells_EX_glc_D(e)_[bc]
   D-Glucose [extracellular space] <=> D-Glucose [bc]

9608. sIEC_EX_glc_D(e)_[bc]
   D-Glucose [bc] => D-Glucose [extracellular space]

9609. Platelet_EX_glc_D(e)_[bc]
   D-Glucose [extracellular space] <=> D-Glucose [bc]

9610. Exchange of Hydrogen Peroxide (from[e] toblood) (Muscle_EX_h2o2(e)_[bc])
   Hydrogen peroxide [extracellular space] <=> Hydrogen peroxide [bc]

9611. Exchange of Butyryl Carnitine (from[e] toblood) (Muscle_EX_c4crn(e)_[bc])
   Butyrylcarnitine [extracellular space] <=> Butyrylcarnitine [bc]

9612. Exchange of Butyryl Carnitine (frombloodto[e] (Kidney_EX_c4crn(e)_[bc])
   Butyrylcarnitine [bc] => Butyrylcarnitine [extracellular space]

9613. Exchange of Butyryl Carnitine (from[e] toblood) (Kidney_EX_c4crn(e)_[u])
   Butyrylcarnitine [extracellular space] => Butyrylcarnitine [compartment u]

9614. Exchange of Octanoyl Carnitine (from[e] toblood) (Muscle_EX_c8crn(e)_[bc])
   L-Octanoylcarnitine [extracellular space] <=> L-Octanoylcarnitine [bc]

9615. Exchange of Octanoyl Carnitine (frombloodto[e] (Kidney_EX_c8crn(e)_[bc])
   L-Octanoylcarnitine [bc] => L-Octanoylcarnitine [extracellular space]

9616. Exchange of Octanoyl Carnitine (from[e] toblood) (Kidney_EX_c8crn(e)_[u])
   L-Octanoylcarnitine [extracellular space] => L-Octanoylcarnitine [compartment u]

9617. Exchange of Octanoyl Carnitine (from[e] toblood) (Cervix_EX_c8crn(e)_[bc])
   L-Octanoylcarnitine [extracellular space] <=> L-Octanoylcarnitine [bc]

9618. Exchange of Octanoyl Carnitine (from[e] toblood) (Adipocytes_EX_c8crn(e)_[bc])
   L-Octanoylcarnitine [extracellular space] <=> L-Octanoylcarnitine [bc]

9619. Exchange of Creatinine (from[e] toblood) (Muscle_EX_crtn(e)_[bc])
   Creatinine [extracellular space] <=> Creatinine [bc]

9620. Exchange of Creatinine (frombloodto[e] (Kidney_EX_crtn(e)_[bc])
   Creatinine [bc] => Creatinine [extracellular space]

9621. Exchange of Creatinine (from[e] toblood) (Kidney_EX_crtn(e)_[u])
   Creatinine [extracellular space] => Creatinine [compartment u]

9622. Creatinine SynthaseTransport of Creatinine (BBB) (BBB_CRTN[CSF]upt)
   Creatinine [bc] => Creatinine [csf]

9623. Creatinine SynthaseTransport of Creatinine (BBB) (BBB_CRTN[CSF]exp)
   Creatinine [csf] => Creatinine [bc]

9624. Exchange of Guanidinoacetic Acid (from[e] toblood) (Muscle_EX_gudac(e)_[bc])
   Guanidoacetic acid [extracellular space] <=> Guanidoacetic acid [bc]

9625. Exchange of Guanidinoacetic Acid (frombloodto[e] (Kidney_EX_gudac(e)_[bc])
   Guanidoacetic acid [bc] => Guanidoacetic acid [extracellular space]

9626. Exchange of Guanidinoacetic Acid (from[e] toblood) (Kidney_EX_gudac(e)_[u])
   Guanidoacetic acid [extracellular space] => Guanidoacetic acid [compartment u]

9627. Exchange of Guanidinoacetic Acid (from[e] toblood) (Skin_EX_gudac(e)_[bc])
   Guanidoacetic acid [extracellular space] <=> Guanidoacetic acid [bc]

9628. Exchange of Guanidinoacetic Acid (from[e] toblood) (Retina_EX_gudac(e)_[bc])
   Guanidoacetic acid [extracellular space] <=> Guanidoacetic acid [bc]

9629. Exchange of Guanidinoacetic Acid (from[e] toblood) (Urinarybladder_EX_gudac(e)_[bc])
   Guanidoacetic acid [extracellular space] <=> Guanidoacetic acid [bc]

9630. Exchange of Guanidinoacetic Acid (from[e] toblood) (Thyroidgland_EX_gudac(e)_[bc])
   Guanidoacetic acid [extracellular space] <=> Guanidoacetic acid [bc]

9631. Exchange of Guanidinoacetic Acid (from[e] toblood) (Platelet_EX_gudac(e)_[bc])
   Guanidoacetic acid [extracellular space] <=> Guanidoacetic acid [bc]

9632. Exchange of Guanidinoacetic Acid (from[e] toblood) (RBC_EX_gudac(e)_[bc])
   Guanidoacetic acid [extracellular space] <=> Guanidoacetic acid [bc]

9633. Transport of Guanidinoacetic AcidTransport of Guanidinoacetic Acid (BBB) (BBB_GUDAC[CSF]upt)
   Guanidoacetic acid [bc] => Guanidoacetic acid [csf]

9634. Transport of Guanidinoacetic AcidTransport of Guanidinoacetic Acid (BBB) (BBB_GUDAC[CSF]exp)
   Guanidoacetic acid [csf] => Guanidoacetic acid [bc]

9635. Exchange of Guanidinoacetic Acid (from[e] toblood) (Ovary_EX_gudac(e)_[bc])
   Guanidoacetic acid [extracellular space] <=> Guanidoacetic acid [bc]

9636. Exchange of L-2-Aminoadipate (from[e] toblood) (Muscle_EX_L2aadp(e)_[bc])
   Aminoadipic acid [extracellular space] <=> Aminoadipic acid [bc]

9637. Kidney_EX_L2aadp(e)_[bc]
   Aminoadipic acid [bc] => Aminoadipic acid [extracellular space]

9638. Exchange of L-2-Aminoadipate (from[e] toblood) (Kidney_EX_L2aadp(e)_[u])
   Aminoadipic acid [extracellular space] => Aminoadipic acid [compartment u]

9639. Exchange of L-2-Aminoadipate (from[e] toblood) (Ovary_EX_L2aadp(e)_[bc])
   Aminoadipic acid [extracellular space] <=> Aminoadipic acid [bc]

9640. Exchange of L-2-Aminoadipate (from[e] toblood) (Uterus_EX_L2aadp(e)_[bc])
   Aminoadipic acid [extracellular space] <=> Aminoadipic acid [bc]

9641. Exchange of 3-Hydroxy-2-Methylpropanoate (from[e] toblood) (Muscle_EX_3hmp(e)_[bc])
   (S)-3-Hydroxyisobutyric acid [extracellular space] <=> (S)-3-Hydroxyisobutyric acid [bc]

9642. Exchange of 3-Hydroxy-2-Methylpropanoate (frombloodto[e] (Kidney_EX_3hmp(e)_[bc])
   (S)-3-Hydroxyisobutyric acid [bc] => (S)-3-Hydroxyisobutyric acid [extracellular space]

9643. Exchange of 3-Hydroxy-2-Methylpropanoate (from[e] toblood) (Kidney_EX_3hmp(e)_[u])
   (S)-3-Hydroxyisobutyric acid [extracellular space] => (S)-3-Hydroxyisobutyric acid [compartment u]

9644. Exchange of 3-Hydroxy-2-Methylpropanoate (from[e] toblood) (Platelet_EX_3hmp(e)_[bc])
   (S)-3-Hydroxyisobutyric acid [extracellular space] <=> (S)-3-Hydroxyisobutyric acid [bc]

9645. Transport of 3-Hydroxy-2-Methylpropanoate, DiffusionTransport of 3-Hydroxy-Isobutyrate, Mitochondrial (BBB) (BBB_3HMP[CSF]upt)
   (S)-3-Hydroxyisobutyric acid [bc] => (S)-3-Hydroxyisobutyric acid [csf]

9646. Transport of 3-Hydroxy-2-Methylpropanoate, DiffusionTransport of 3-Hydroxy-Isobutyrate, Mitochondrial (BBB) (BBB_3HMP[CSF]exp)
   (S)-3-Hydroxyisobutyric acid [csf] => (S)-3-Hydroxyisobutyric acid [bc]

9647. Exchange of 3-Hydroxy-2-Methylpropanoate (from[e] toblood) (Heart_EX_3hmp(e)_[bc])
   (S)-3-Hydroxyisobutyric acid [extracellular space] <=> (S)-3-Hydroxyisobutyric acid [bc]

9648. Exchange of 5, 6-Dihydrouracil (from[e] toblood) (Muscle_EX_56dura(e)_[bc])
   Dihydrouracil [extracellular space] <=> Dihydrouracil [bc]

9649. Exchange of 5, 6-Dihydrouracil (frombloodto[e] (Gall_EX_56dura(e)_[bc])
   Dihydrouracil [bc] => Dihydrouracil [extracellular space]

9650. Exchange of 5, 6-Dihydrouracil (frombloodto[e] (Pancreas_EX_56dura(e)_[bc])
   Dihydrouracil [bc] => Dihydrouracil [extracellular space]

9651. Exchange of 5, 6-Dihydrouracil (frombloodto[e] (Kidney_EX_56dura(e)_[bc])
   Dihydrouracil [bc] => Dihydrouracil [extracellular space]

9652. Exchange of 5, 6-Dihydrouracil (from[e] toblood) (Kidney_EX_56dura(e)_[u])
   Dihydrouracil [extracellular space] => Dihydrouracil [compartment u]

9653. Exchange of 5, 6-Dihydrouracil (from[e] toblood) (Adipocytes_EX_56dura(e)_[bc])
   Dihydrouracil [extracellular space] <=> Dihydrouracil [bc]

9654. Exchange of 5, 6-Dihydrouracil (from[e] toblood) (Retina_EX_56dura(e)_[bc])
   Dihydrouracil [extracellular space] <=> Dihydrouracil [bc]

9655. Exchange of 5, 6-Dihydrouracil (from[e] toblood) (Agland_EX_56dura(e)_[bc])
   Dihydrouracil [extracellular space] <=> Dihydrouracil [bc]

9656. Exchange of 5, 6-Dihydrouracil (from[e] toblood) (Thyroidgland_EX_56dura(e)_[bc])
   Dihydrouracil [extracellular space] <=> Dihydrouracil [bc]

9657. Exchange of 5, 6-Dihydrouracil (from[e] toblood) (Pthyroidgland_EX_56dura(e)_[bc])
   Dihydrouracil [extracellular space] <=> Dihydrouracil [bc]

9658. Exchange of 5, 6-Dihydrouracil (from[e] toblood) (Ovary_EX_56dura(e)_[bc])
   Dihydrouracil [extracellular space] <=> Dihydrouracil [bc]

9659. Exchange of 5, 6-Dihydrouracil (from[e] toblood) (Uterus_EX_56dura(e)_[bc])
   Dihydrouracil [extracellular space] <=> Dihydrouracil [bc]

9660. Exchange of 5, 6-Dihydrouracil (from[e] toblood) (Breast_EX_56dura(e)_[bc])
   Dihydrouracil [extracellular space] <=> Dihydrouracil [bc]

9661. Transport of 5, 6-Dihydrouracil, Sodium SymportTransport of 5, 6-Dihydrouracil, Diffusion (BBB) (BBB_56DURA[CSF]upt)
   Dihydrouracil [bc] => Dihydrouracil [csf]

9662. Transport of 5, 6-Dihydrouracil, Sodium SymportTransport of 5, 6-Dihydrouracil, Diffusion (BBB) (BBB_56DURA[CSF]exp)
   Dihydrouracil [csf] => Dihydrouracil [bc]

9663. Exchange of 5, 6-Dihydrouracil (from[e] toblood) (Lung_EX_56dura(e)_[bc])
   Dihydrouracil [extracellular space] <=> Dihydrouracil [bc]

9664. Exchange of 5, 6-Dihydrouracil (from[e] toblood) (Skin_EX_56dura(e)_[bc])
   Dihydrouracil [extracellular space] <=> Dihydrouracil [bc]

9665. Exchange of 5, 6-Dihydrouracil (from[e] toblood) (Urinarybladder_EX_56dura(e)_[bc])
   Dihydrouracil [extracellular space] <=> Dihydrouracil [bc]

9666. Exchange of 5, 6-Dihydrouracil (from[e] toblood) (Stomach_EX_56dura(e)_[bc])
   Dihydrouracil [extracellular space] <=> Dihydrouracil [bc]

9667. Exchange of 5, 6-Dihydrouracil (from[e] toblood) (Cervix_EX_56dura(e)_[bc])
   Dihydrouracil [extracellular space] <=> Dihydrouracil [bc]

9668. Exchange of Beta-Hydroxy-Beta-Methylbutyrate (from[e] toblood) (Muscle_EX_CE2028(e)_[bc])
   3-Hydroxyisovaleric acid [extracellular space] <=> 3-Hydroxyisovaleric acid [bc]

9669. Exchange of Beta-Hydroxy-Beta-Methylbutyrate (frombloodto[e] (Kidney_EX_CE2028(e)_[bc])
   3-Hydroxyisovaleric acid [bc] => 3-Hydroxyisovaleric acid [extracellular space]

9670. Exchange of Beta-Hydroxy-Beta-Methylbutyrate (from[e] toblood) (Kidney_EX_CE2028(e)_[u])
   3-Hydroxyisovaleric acid [extracellular space] => 3-Hydroxyisovaleric acid [compartment u]

9671. Exchange of Beta-Hydroxy-Beta-Methylbutyrate (from[e] toblood) (Heart_EX_CE2028(e)_[bc])
   3-Hydroxyisovaleric acid [extracellular space] <=> 3-Hydroxyisovaleric acid [bc]

9672. Transport for Beta-Hydroxy-Beta-Methylbutyrate (BBB) (BBB_CE2028[CSF]upt)
   3-Hydroxyisovaleric acid [bc] => 3-Hydroxyisovaleric acid [csf]

9673. Transport for Beta-Hydroxy-Beta-Methylbutyrate (BBB) (BBB_CE2028[CSF]exp)
   3-Hydroxyisovaleric acid [csf] => 3-Hydroxyisovaleric acid [bc]

9674. Exchange of Methylmalonate (from[e] toblood) (Muscle_EX_HC00900(e)_[bc])
   Methylmalonic acid [extracellular space] <=> Methylmalonic acid [bc]

9675. Exchange of Methylmalonate (frombloodto[e] (Colon_EX_HC00900(e)_[bc])
   Methylmalonic acid [bc] => Methylmalonic acid [extracellular space]

9676. Exchange of Methylmalonate (frombloodto[e] (Pancreas_EX_HC00900(e)_[bc])
   Methylmalonic acid [bc] => Methylmalonic acid [extracellular space]

9677. Exchange of Methylmalonate (frombloodto[e] (Kidney_EX_HC00900(e)_[bc])
   Methylmalonic acid [bc] => Methylmalonic acid [extracellular space]

9678. Exchange of Methylmalonate (from[e] toblood) (Kidney_EX_HC00900(e)_[u])
   Methylmalonic acid [extracellular space] => Methylmalonic acid [compartment u]

9679. Exchange of Methylmalonate (from[e] toblood) (Adipocytes_EX_HC00900(e)_[bc])
   Methylmalonic acid [extracellular space] <=> Methylmalonic acid [bc]

9680. Exchange of Methylmalonate (from[e] toblood) (Retina_EX_HC00900(e)_[bc])
   Methylmalonic acid [extracellular space] <=> Methylmalonic acid [bc]

9681. Exchange of Methylmalonate (from[e] toblood) (Thyroidgland_EX_HC00900(e)_[bc])
   Methylmalonic acid [extracellular space] <=> Methylmalonic acid [bc]

9682. Exchange of Methylmalonate (from[e] toblood) (Uterus_EX_HC00900(e)_[bc])
   Methylmalonic acid [extracellular space] <=> Methylmalonic acid [bc]

9683. Exchange of Methylmalonate (from[e] toblood) (CD4Tcells_EX_HC00900(e)_[bc])
   Methylmalonic acid [extracellular space] <=> Methylmalonic acid [bc]

9684. Exchange of Methylmalonate (from[e] toblood) (Nkcells_EX_HC00900(e)_[bc])
   Methylmalonic acid [extracellular space] <=> Methylmalonic acid [bc]

9685. Transport of Methylmalonate, Antiport with SulphiteTransport of Methylmalonate, Antiport with SulphateTransport of Methylmalonate, Antiport with Thio-SulphateTransport of Methylmalonate, Antiport with Phsophate (BBB) (BBB_HC00900[CSF]upt)
   Methylmalonic acid [bc] => Methylmalonic acid [csf]

9686. Transport of Methylmalonate, Antiport with SulphiteTransport of Methylmalonate, Antiport with SulphateTransport of Methylmalonate, Antiport with Thio-SulphateTransport of Methylmalonate, Antiport with Phsophate (BBB) (BBB_HC00900[CSF]exp)
   Methylmalonic acid [csf] => Methylmalonic acid [bc]

9687. Exchange of Methylmalonate (from[e] toblood) (Cervix_EX_HC00900(e)_[bc])
   Methylmalonic acid [extracellular space] <=> Methylmalonic acid [bc]

9688. RBC_EX_HC00900(e)_[bc]
   Methylmalonic acid [extracellular space] <=> Methylmalonic acid [bc]

9689. Scord_EX_HC00900(e)_[csf]
   Methylmalonic acid [extracellular space] <=> Methylmalonic acid [csf]

9690. Exchange of Homocarnosine (from[e] toblood) (Muscle_EX_hmcarn(e)_[bc])
   Homocarnosine [extracellular space] <=> Homocarnosine [bc]

9691. Kidney_EX_hmcarn(e)_[bc]
   Homocarnosine [bc] => Homocarnosine [extracellular space]

9692. Kidney_EX_hmcarn(e)_[u]
   Homocarnosine [extracellular space] => Homocarnosine [compartment u]

9693. Exchange of L-Pipecolic Acid (from[e] toblood) (Muscle_EX_Lpipecol(e)_[bc])
   L-Pipecolic acid [extracellular space] <=> L-Pipecolic acid [bc]

9694. Kidney_EX_Lpipecol(e)_[bc]
   L-Pipecolic acid [bc] => L-Pipecolic acid [extracellular space]

9695. Kidney_EX_Lpipecol(e)_[u]
   L-Pipecolic acid [extracellular space] => L-Pipecolic acid [compartment u]

9696. Exchange of Acetyl Homoserine (from[e] toblood) (Muscle_EX_achom_L(e)_[bc])
   Acetylhomoserine [extracellular space] <=> Acetylhomoserine [bc]

9697. Exchange of Acetyl Homoserine (frombloodto[e] (Kidney_EX_achom_L(e)_[bc])
   Acetylhomoserine [bc] => Acetylhomoserine [extracellular space]

9698. Exchange of Acetyl Homoserine (from[e] toblood) (Kidney_EX_achom_L(e)_[u])
   Acetylhomoserine [extracellular space] => Acetylhomoserine [compartment u]

9699. Exchange of Acetyl Homoserine (from[e] toblood) (Retina_EX_achom_L(e)_[bc])
   Acetylhomoserine [extracellular space] <=> Acetylhomoserine [bc]

9700. Exchange of Acetyl Homoserine (from[e] toblood) (Heart_EX_achom_L(e)_[bc])
   Acetylhomoserine [extracellular space] <=> Acetylhomoserine [bc]

9701. Exchange of Acetyl Homoserine (from[e] toblood) (Ovary_EX_achom_L(e)_[bc])
   Acetylhomoserine [extracellular space] <=> Acetylhomoserine [bc]

9702. Exchange of N-Acetyl-L-Glutamate (from[e] toblood) (Muscle_EX_acglu(e)_[bc])
   N-Acetylglutamic acid [extracellular space] <=> N-Acetylglutamic acid [bc]

9703. Exchange of N-Acetyl-L-Glutamate (frombloodto[e] (Kidney_EX_acglu(e)_[bc])
   N-Acetylglutamic acid [bc] => N-Acetylglutamic acid [extracellular space]

9704. Exchange of N-Acetyl-L-Glutamate (from[e] toblood) (Kidney_EX_acglu(e)_[u])
   N-Acetylglutamic acid [extracellular space] => N-Acetylglutamic acid [compartment u]

9705. Exchange of Glycolate (from[e] toblood) (Muscle_EX_glyclt(e)_[bc])
   Glycolic acid [extracellular space] <=> Glycolic acid [bc]

9706. Exchange of Glycolate (frombloodto[e] (Pancreas_EX_glyclt(e)_[bc])
   Glycolic acid [bc] => Glycolic acid [extracellular space]

9707. Exchange of Glycolate (frombloodto[e] (Kidney_EX_glyclt(e)_[bc])
   Glycolic acid [bc] => Glycolic acid [extracellular space]

9708. Exchange of Glycolate (from[e] toblood) (Kidney_EX_glyclt(e)_[u])
   Glycolic acid [extracellular space] => Glycolic acid [compartment u]

9709. Exchange of Glycolate (from[e] toblood) (Retina_EX_glyclt(e)_[bc])
   Glycolic acid [extracellular space] <=> Glycolic acid [bc]

9710. Glycolate Dehydrogenase (NADP)Glycolate Dehydrogenase (NADP), MitochondrialTransport of Glycolate  into PeroxisomeDiffusion of GlycolateTransport of Glycolate, Mitochondrial (BBB) (BBB_GLYCLT[CSF]upt)
   Glycolic acid [bc] => Glycolic acid [csf]

9711. Glycolate Dehydrogenase (NADP)Glycolate Dehydrogenase (NADP), MitochondrialTransport of Glycolate  into PeroxisomeDiffusion of GlycolateTransport of Glycolate, Mitochondrial (BBB) (BBB_GLYCLT[CSF]exp)
   Glycolic acid [csf] => Glycolic acid [bc]

9712. Exchange of Glycolate (from[e] toblood) (Liver_EX_glyclt(e)_[bc])
   Glycolic acid [extracellular space] <=> Glycolic acid [bc]

9713. Exchange of Glycolate (from[e] toblood) (Spleen_EX_glyclt(e)_[bc])
   Glycolic acid [extracellular space] <=> Glycolic acid [bc]

9714. Exchange of Oxaloacetate (from[e] toblood) (Muscle_EX_oaa(e)_[bc])
   Oxalacetic acid [extracellular space] <=> Oxalacetic acid [bc]

9715. Exchange of Oxaloacetate (frombloodto[e] (Kidney_EX_oaa(e)_[bc])
   Oxalacetic acid [bc] => Oxalacetic acid [extracellular space]

9716. Exchange of Oxaloacetate (from[e] toblood) (Kidney_EX_oaa(e)_[u])
   Oxalacetic acid [extracellular space] => Oxalacetic acid [compartment u]

9717. Exchange of Oxaloacetate (from[e] toblood) (Skin_EX_oaa(e)_[bc])
   Oxalacetic acid [extracellular space] <=> Oxalacetic acid [bc]

9718. Exchange of Oxaloacetate (from[e] toblood) (Agland_EX_oaa(e)_[bc])
   Oxalacetic acid [extracellular space] <=> Oxalacetic acid [bc]

9719. Exchange of Oxaloacetate (from[e] toblood) (Thyroidgland_EX_oaa(e)_[bc])
   Oxalacetic acid [extracellular space] <=> Oxalacetic acid [bc]

9720. Exchange of Oxaloacetate (from[e] toblood) (RBC_EX_oaa(e)_[bc])
   Oxalacetic acid [extracellular space] <=> Oxalacetic acid [bc]

9721. Transport of Oxaloacetate, Proton SymportOxaloacetate Decarboxylase (BBB) (BBB_OAA[CSF]upt)
   Oxalacetic acid [bc] => Oxalacetic acid [csf]

9722. Transport of Oxaloacetate, Proton SymportOxaloacetate Decarboxylase (BBB) (BBB_OAA[CSF]exp)
   Oxalacetic acid [csf] => Oxalacetic acid [bc]

9723. Exchange of Oxaloacetate (from[e] toblood) (Ovary_EX_oaa(e)_[bc])
   Oxalacetic acid [extracellular space] <=> Oxalacetic acid [bc]

9724. Exchange of Oxaloacetate (from[e] toblood) (Uterus_EX_oaa(e)_[bc])
   Oxalacetic acid [extracellular space] <=> Oxalacetic acid [bc]

9725. Exchange of Cis-Aconitate (from[e] toblood) (Muscle_EX_HC00342(e)_[bc])
   cis-Aconitic acid [extracellular space] <=> cis-Aconitic acid [bc]

9726. Exchange of Cis-Aconitate (from[e] toblood) (Uterus_EX_HC00342(e)_[bc])
   cis-Aconitic acid [extracellular space] <=> cis-Aconitic acid [bc]

9727. Kidney_EX_HC00342(e)_[bc]
   cis-Aconitic acid [bc] => cis-Aconitic acid [extracellular space]

9728. Kidney_EX_HC00342(e)_[u]
   cis-Aconitic acid [extracellular space] => cis-Aconitic acid [compartment u]

9729. Exchange of Cis-Aconitate (from[e] toblood) (Spleen_EX_HC00342(e)_[bc])
   cis-Aconitic acid [extracellular space] <=> cis-Aconitic acid [bc]

9730. Exchange of Cis-Aconitate (from[e] toblood) (Adipocytes_EX_HC00342(e)_[bc])
   cis-Aconitic acid [extracellular space] <=> cis-Aconitic acid [bc]

9731. Transport of Cis-Aconitate, Extracellular (BBB) (BBB_HC00342[CSF]upt)
   cis-Aconitic acid [bc] => cis-Aconitic acid [csf]

9732. Exchange of Cis-Aconitate (from[e] tocerebrospinal fluid) (Brain_EX_HC00342(e)_[csf])
   cis-Aconitic acid [extracellular space] <=> cis-Aconitic acid [csf]

9733. Transport of Cis-Aconitate, Extracellular (BBB) (BBB_HC00342[CSF]exp)
   cis-Aconitic acid [csf] => cis-Aconitic acid [bc]

9734. Exchange of 7Alpha-Hydroxycholest-4-En-3-One (from[e] toblood) (Muscle_EX_xol7aone(e)_[bc])
   7a-Hydroxy-cholestene-3-one [extracellular space] <=> 7a-Hydroxy-cholestene-3-one [bc]

9735. Exchange of 7Alpha-Hydroxycholest-4-En-3-One (frombloodto[e] (Colon_EX_xol7aone(e)_[bc])
   7a-Hydroxy-cholestene-3-one [bc] => 7a-Hydroxy-cholestene-3-one [extracellular space]

9736. Exchange of 7Alpha-Hydroxycholest-4-En-3-One (frombloodto[e] (Gall_EX_xol7aone(e)_[bc])
   7a-Hydroxy-cholestene-3-one [bc] => 7a-Hydroxy-cholestene-3-one [extracellular space]

9737. Exchange of 7Alpha-Hydroxycholest-4-En-3-One (frombloodto[e] (Kidney_EX_xol7aone(e)_[bc])
   7a-Hydroxy-cholestene-3-one [bc] => 7a-Hydroxy-cholestene-3-one [extracellular space]

9738. Exchange of 7Alpha-Hydroxycholest-4-En-3-One (from[e] toblood) (Kidney_EX_xol7aone(e)_[u])
   7a-Hydroxy-cholestene-3-one [extracellular space] => 7a-Hydroxy-cholestene-3-one [compartment u]

9739. Exchange of 7Alpha-Hydroxycholest-4-En-3-One (from[e] toblood) (Skin_EX_xol7aone(e)_[bc])
   7a-Hydroxy-cholestene-3-one [extracellular space] <=> 7a-Hydroxy-cholestene-3-one [bc]

9740. Exchange of 7Alpha-Hydroxycholest-4-En-3-One (from[e] toblood) (Ovary_EX_xol7aone(e)_[bc])
   7a-Hydroxy-cholestene-3-one [extracellular space] <=> 7a-Hydroxy-cholestene-3-one [bc]

9741. Exchange of 7Alpha-Hydroxycholest-4-En-3-One (from[e] toblood) (Lung_EX_xol7aone(e)_[bc])
   7a-Hydroxy-cholestene-3-one [extracellular space] <=> 7a-Hydroxy-cholestene-3-one [bc]

9742. Pancreas_EX_xol7aone(e)_[bc]
   7a-Hydroxy-cholestene-3-one [bc] => 7a-Hydroxy-cholestene-3-one [extracellular space]

9743. Exchange of Carbon Dioxide (from[e] toblood) (Muscle_EX_co2(e)_[bc])
   CO2 [extracellular space] => CO2 [bc]

9744. Exchange of Water (from[e] toblood) (Muscle_EX_h2o(e)_[bc])
   H2O [extracellular space] <=> H2O [bc]

9745. Exchange of Sodium (from[e] toblood) (Muscle_EX_na1(e)_[bc])
   Sodium [extracellular space] <=> Sodium [bc]

9746. Exchange of Oxugen (from[e] toblood) (Muscle_EX_o2(e)_[bc])
   Oxygen [bc] => Oxygen [extracellular space]

9747. Exchange of Phosphate (from[e] toblood) (Muscle_EX_pi(e)_[bc])
   Phosphate [extracellular space] <=> Phosphate [bc]

9748. Exchange of L-Alanine (from[e] toblood) (Muscle_EX_ala_L(e)_[bc])
   L-Alanine [extracellular space] => L-Alanine [bc]

9749. Exchange of Ethanolamine (from[e] toblood) (Muscle_EX_etha(e)_[bc])
   Ethanolamine [extracellular space] <=> Ethanolamine [bc]

9750. Exchange of Ethanolamine (frombloodto[e] (Kidney_EX_etha(e)_[bc])
   Ethanolamine [bc] => Ethanolamine [extracellular space]

9751. Exchange of Ethanolamine (from[e] toblood) (Kidney_EX_etha(e)_[u])
   Ethanolamine [extracellular space] => Ethanolamine [compartment u]

9752. Ethanolamine KinaseTransport of Ethanolamine PhosphateEthanolamine Transport via Diffusion, Extracellular (BBB) (BBB_ETHA[CSF]upt)
   Ethanolamine [bc] => Ethanolamine [csf]

9753. Scord_EX_etha(e)_[csf]
   Ethanolamine [extracellular space] <=> Ethanolamine [csf]

9754. Ethanolamine KinaseTransport of Ethanolamine PhosphateEthanolamine Transport via Diffusion, Extracellular (BBB) (BBB_ETHA[CSF]exp)
   Ethanolamine [csf] => Ethanolamine [bc]

9755. Exchange of Ethanolamine (from[e] toblood) (Pthyroidgland_EX_etha(e)_[bc])
   Ethanolamine [extracellular space] <=> Ethanolamine [bc]

9756. Exchange of Ethanolamine (from[e] toblood) (Stomach_EX_etha(e)_[bc])
   Ethanolamine [extracellular space] <=> Ethanolamine [bc]

9757. Exchange of Ethanolamine (from[e] toblood) (Bcells_EX_etha(e)_[bc])
   Ethanolamine [extracellular space] <=> Ethanolamine [bc]

9758. Exchange of Ethanolamine (from[e] toblood) (Monocyte_EX_etha(e)_[bc])
   Ethanolamine [extracellular space] <=> Ethanolamine [bc]

9759. Exchange of Ethanolamine (from[e] toblood) (RBC_EX_etha(e)_[bc])
   Ethanolamine [extracellular space] <=> Ethanolamine [bc]

9760. Exchange of Ethanolamine (frombloodto[e] (Gall_EX_etha(e)_[bc])
   Ethanolamine [bc] => Ethanolamine [extracellular space]

9761. Exchange of Ethanolamine (from[e] toblood) (Urinarybladder_EX_etha(e)_[bc])
   Ethanolamine [extracellular space] <=> Ethanolamine [bc]

9762. Exchange of Ethanolamine (from[e] toblood) (Thyroidgland_EX_etha(e)_[bc])
   Ethanolamine [extracellular space] <=> Ethanolamine [bc]

9763. Exchange of Ethanolamine (from[e] toblood) (Breast_EX_etha(e)_[bc])
   Ethanolamine [extracellular space] <=> Ethanolamine [bc]

9764. Exchange of Ethanolamine (from[e] toblood) (Cervix_EX_etha(e)_[bc])
   Ethanolamine [extracellular space] <=> Ethanolamine [bc]

9765. Exchange of Xanthine (from[e] toblood) (Muscle_EX_xan(e)_[bc])
   Xanthine [extracellular space] <=> Xanthine [bc]

9766. Exchange of Xanthine (frombloodto[e] (Kidney_EX_xan(e)_[bc])
   Xanthine [bc] => Xanthine [extracellular space]

9767. Exchange of Xanthine (from[e] toblood) (Kidney_EX_xan(e)_[u])
   Xanthine [extracellular space] => Xanthine [compartment u]

9768. Exchange of Xanthine (from[e] toblood) (Skin_EX_xan(e)_[bc])
   Xanthine [extracellular space] <=> Xanthine [bc]

9769. Exchange of Xanthine (from[e] toblood) (Stomach_EX_xan(e)_[bc])
   Xanthine [extracellular space] <=> Xanthine [bc]

9770. Xanthine Dehydrogenase, PeroxisomalXanthine Diffusion in PeroxisomeTransport of Xanthine (BBB) (BBB_XAN[CSF]upt)
   Xanthine [bc] => Xanthine [csf]

9771. Xanthine Dehydrogenase, PeroxisomalXanthine Diffusion in PeroxisomeTransport of Xanthine (BBB) (BBB_XAN[CSF]exp)
   Xanthine [csf] => Xanthine [bc]

9772. Exchange of Xanthine (from[e] tocerebrospinal fluid) (Brain_EX_xan(e)_[csf])
   Xanthine [extracellular space] <=> Xanthine [csf]

9773. Exchange of 4-Aminobutanoate (from[e] toblood) (Muscle_EX_4abut(e)_[bc])
   gamma-Aminobutyric acid [extracellular space] <=> gamma-Aminobutyric acid [bc]

9774. Exchange of 4-Aminobutanoate (frombloodto[e] (Pancreas_EX_4abut(e)_[bc])
   gamma-Aminobutyric acid [bc] => gamma-Aminobutyric acid [extracellular space]

9775. Exchange of 4-Aminobutanoate (from[e] toblood) (Retina_EX_4abut(e)_[bc])
   gamma-Aminobutyric acid [extracellular space] <=> gamma-Aminobutyric acid [bc]

9776. Exchange of 4-Aminobutanoate (from[e] toblood) (Urinarybladder_EX_4abut(e)_[bc])
   gamma-Aminobutyric acid [extracellular space] <=> gamma-Aminobutyric acid [bc]

9777. Exchange of 4-Aminobutanoate (from[e] toblood) (Pthyroidgland_EX_4abut(e)_[bc])
   gamma-Aminobutyric acid [extracellular space] <=> gamma-Aminobutyric acid [bc]

9778. Kidney_EX_4abut(e)_[bc]
   gamma-Aminobutyric acid [bc] => gamma-Aminobutyric acid [extracellular space]

9779. Exchange of 4-Aminobutanoate (from[e] toblood) (Kidney_EX_4abut(e)_[u])
   gamma-Aminobutyric acid [extracellular space] => gamma-Aminobutyric acid [compartment u]

9780. 4-Aminobutanoate Mitochondrial Transport via DiffusionTransport of GABA (BBB) (BBB_4ABUT[CSF]upt)
   gamma-Aminobutyric acid [bc] => gamma-Aminobutyric acid [csf]

9781. 4-Aminobutanoate Mitochondrial Transport via DiffusionTransport of GABA (BBB) (BBB_4ABUT[CSF]exp)
   gamma-Aminobutyric acid [csf] => gamma-Aminobutyric acid [bc]

9782. Exchange of 4-Aminobutanoate (from[e] toblood) (Heart_EX_4abut(e)_[bc])
   gamma-Aminobutyric acid [extracellular space] <=> gamma-Aminobutyric acid [bc]

9783. Exchange of 4-Aminobutanoate (from[e] toblood) (Stomach_EX_4abut(e)_[bc])
   gamma-Aminobutyric acid [extracellular space] <=> gamma-Aminobutyric acid [bc]

9784. Gall_EX_4abut(e)_[bc]
   gamma-Aminobutyric acid [bc] => gamma-Aminobutyric acid [extracellular space]

9785. Agland_EX_4abut(e)_[bc]
   gamma-Aminobutyric acid [extracellular space] <=> gamma-Aminobutyric acid [bc]

9786. Thyroidgland_EX_4abut(e)_[bc]
   gamma-Aminobutyric acid [extracellular space] <=> gamma-Aminobutyric acid [bc]

9787. Uterus_EX_4abut(e)_[bc]
   gamma-Aminobutyric acid [extracellular space] <=> gamma-Aminobutyric acid [bc]

9788. Breast_EX_4abut(e)_[bc]
   gamma-Aminobutyric acid [extracellular space] <=> gamma-Aminobutyric acid [bc]

9789. Cervix_EX_4abut(e)_[bc]
   gamma-Aminobutyric acid [extracellular space] <=> gamma-Aminobutyric acid [bc]

9790. Liver_EX_4abut(e)_[bc]
   gamma-Aminobutyric acid [extracellular space] <=> gamma-Aminobutyric acid [bc]

9791. Brain_EX_4abut(e)_[csf]
   gamma-Aminobutyric acid [extracellular space] <=> gamma-Aminobutyric acid [csf]

9792. Scord_EX_4abut(e)_[csf]
   gamma-Aminobutyric acid [extracellular space] <=> gamma-Aminobutyric acid [csf]

9793. Exchange of 2-Methyl-3-Hydroxy-Butyrate (from[e] toblood) (Muscle_EX_2m3hbu(e)_[bc])
   2-Methyl-3-Hydroxy-Butyrate [extracellular space] <=> 2-Methyl-3-Hydroxy-Butyrate [bc]

9794. Exchange of 2-Methyl-3-Hydroxy-Butyrate (frombloodto[e] (Kidney_EX_2m3hbu(e)_[bc])
   2-Methyl-3-Hydroxy-Butyrate [bc] => 2-Methyl-3-Hydroxy-Butyrate [extracellular space]

9795. Exchange of 2-Methyl-3-Hydroxy-Butyrate (from[e] toblood) (Kidney_EX_2m3hbu(e)_[u])
   2-Methyl-3-Hydroxy-Butyrate [extracellular space] => 2-Methyl-3-Hydroxy-Butyrate [compartment u]

9796. Exchange of 2-Methyl-3-Hydroxy-Butyrate (from[e] toblood) (Skin_EX_2m3hbu(e)_[bc])
   2-Methyl-3-Hydroxy-Butyrate [extracellular space] <=> 2-Methyl-3-Hydroxy-Butyrate [bc]

9797. Exchange of 2-Methyl-3-Hydroxy-Butyrate (from[e] toblood) (Heart_EX_2m3hbu(e)_[bc])
   2-Methyl-3-Hydroxy-Butyrate [extracellular space] <=> 2-Methyl-3-Hydroxy-Butyrate [bc]

9798. Exchange of 2-Methyl-3-Hydroxy-Butyrate (from[e] toblood) (Urinarybladder_EX_2m3hbu(e)_[bc])
   2-Methyl-3-Hydroxy-Butyrate [extracellular space] <=> 2-Methyl-3-Hydroxy-Butyrate [bc]

9799. Exchange of 2-Methyl-3-Hydroxy-Butyrate (from[e] toblood) (Adipocytes_EX_2m3hbu(e)_[bc])
   2-Methyl-3-Hydroxy-Butyrate [extracellular space] <=> 2-Methyl-3-Hydroxy-Butyrate [bc]

9800. Exchange of 3-Methyl-Glutaconate (from[e] toblood) (Muscle_EX_3mglutac(e)_[bc])
   3-Methyl-Glutaconate [extracellular space] <=> 3-Methyl-Glutaconate [bc]

9801. Exchange of 3-Methyl-Glutaconate (frombloodto[e] (Kidney_EX_3mglutac(e)_[bc])
   3-Methyl-Glutaconate [bc] => 3-Methyl-Glutaconate [extracellular space]

9802. Exchange of 3-Methyl-Glutaconate (from[e] toblood) (Kidney_EX_3mglutac(e)_[u])
   3-Methyl-Glutaconate [extracellular space] => 3-Methyl-Glutaconate [compartment u]

9803. Exchange of 3-Methyl-Glutaconate (from[e] toblood) (Pthyroidgland_EX_3mglutac(e)_[bc])
   3-Methyl-Glutaconate [extracellular space] <=> 3-Methyl-Glutaconate [bc]

9804. Exchange of 3-Methyl-Glutaconate (from[e] toblood) (Breast_EX_3mglutac(e)_[bc])
   3-Methyl-Glutaconate [extracellular space] <=> 3-Methyl-Glutaconate [bc]

9805. Exchange of 3-Methyl-Glutaconate (from[e] toblood) (Cervix_EX_3mglutac(e)_[bc])
   3-Methyl-Glutaconate [extracellular space] <=> 3-Methyl-Glutaconate [bc]

9806. Exchange of 3-Methyl-Glutaconate (from[e] toblood) (CD4Tcells_EX_3mglutac(e)_[bc])
   3-Methyl-Glutaconate [extracellular space] <=> 3-Methyl-Glutaconate [bc]

9807. Exchange of 3-Methyl-Glutaconate (from[e] toblood) (Nkcells_EX_3mglutac(e)_[bc])
   3-Methyl-Glutaconate [extracellular space] <=> 3-Methyl-Glutaconate [bc]

9808. Exchange of 3-Methyl-Glutaconate (from[e] toblood) (Monocyte_EX_3mglutac(e)_[bc])
   3-Methyl-Glutaconate [extracellular space] <=> 3-Methyl-Glutaconate [bc]

9809. Exchange of Ethylmalonic Acid (from[e] toblood) (Muscle_EX_ethmalac(e)_[bc])
   Ethylmalonic Acid [extracellular space] <=> Ethylmalonic Acid [bc]

9810. Exchange of Ethylmalonic Acid (frombloodto[e] (Kidney_EX_ethmalac(e)_[bc])
   Ethylmalonic Acid [bc] => Ethylmalonic Acid [extracellular space]

9811. Exchange of Ethylmalonic Acid (from[e] toblood) (Kidney_EX_ethmalac(e)_[u])
   Ethylmalonic Acid [extracellular space] => Ethylmalonic Acid [compartment u]

9812. Exchange of Ethylmalonic Acid (from[e] toblood) (Skin_EX_ethmalac(e)_[bc])
   Ethylmalonic Acid [extracellular space] <=> Ethylmalonic Acid [bc]

9813. Exchange of Ethylmalonic Acid (from[e] toblood) (Heart_EX_ethmalac(e)_[bc])
   Ethylmalonic Acid [extracellular space] <=> Ethylmalonic Acid [bc]

9814. Exchange of Ethylmalonic Acid (from[e] toblood) (Adipocytes_EX_ethmalac(e)_[bc])
   Ethylmalonic Acid [extracellular space] <=> Ethylmalonic Acid [bc]

9815. Exchange of Isobutyrylglycine (from[e] toblood) (Muscle_EX_CE4969(e)_[bc])
   Isobutyrylglycine [extracellular space] <=> Isobutyrylglycine [bc]

9816. Exchange of Isobutyrylglycine (frombloodto[e] (Kidney_EX_CE4969(e)_[bc])
   Isobutyrylglycine [bc] => Isobutyrylglycine [extracellular space]

9817. Exchange of Isobutyrylglycine (from[e] toblood) (Kidney_EX_CE4969(e)_[u])
   Isobutyrylglycine [extracellular space] => Isobutyrylglycine [compartment u]

9818. Exchange of Isobutyrylglycine (from[e] toblood) (Heart_EX_CE4969(e)_[bc])
   Isobutyrylglycine [extracellular space] <=> Isobutyrylglycine [bc]

9819. Exchange of Succinic Semialdehyde (from[e] toblood) (Muscle_EX_sucsal(e)_[bc])
   Succinic acid semialdehyde [extracellular space] <=> Succinic acid semialdehyde [bc]

9820. Exchange of Succinic Semialdehyde (frombloodto[e] (Pancreas_EX_sucsal(e)_[bc])
   Succinic acid semialdehyde [bc] => Succinic acid semialdehyde [extracellular space]

9821. Exchange of Succinic Semialdehyde (frombloodto[e] (Kidney_EX_sucsal(e)_[bc])
   Succinic acid semialdehyde [bc] => Succinic acid semialdehyde [extracellular space]

9822. Exchange of Succinic Semialdehyde (from[e] toblood) (Kidney_EX_sucsal(e)_[u])
   Succinic acid semialdehyde [extracellular space] => Succinic acid semialdehyde [compartment u]

9823. Exchange of Succinic Semialdehyde (from[e] toblood) (Skin_EX_sucsal(e)_[bc])
   Succinic acid semialdehyde [extracellular space] <=> Succinic acid semialdehyde [bc]

9824. Exchange of Succinic Semialdehyde (from[e] toblood) (Bcells_EX_sucsal(e)_[bc])
   Succinic acid semialdehyde [extracellular space] <=> Succinic acid semialdehyde [bc]

9825. Transport of Succinic Semialdehyde, MitochondrialTransport of Succinic Semialdehyde, Extracellular Space (BBB) (BBB_SUCSAL[CSF]upt)
   Succinic acid semialdehyde [bc] => Succinic acid semialdehyde [csf]

9826. Transport of Succinic Semialdehyde, MitochondrialTransport of Succinic Semialdehyde, Extracellular Space (BBB) (BBB_SUCSAL[CSF]exp)
   Succinic acid semialdehyde [csf] => Succinic acid semialdehyde [bc]

9827. Exchange of Succinic Semialdehyde (from[e] toblood) (Heart_EX_sucsal(e)_[bc])
   Succinic acid semialdehyde [extracellular space] <=> Succinic acid semialdehyde [bc]

9828. Exchange of 13-Cis-Retinoate (from[e] toblood) (Muscle_EX_13_cis_retn(e)_[bc])
   13-cis-Retinoic acid [extracellular space] <=> 13-cis-Retinoic acid [bc]

9829. Exchange of 13-Cis-Retinoate (from[e] toblood) (Bcells_EX_13_cis_retn(e)_[bc])
   13-cis-Retinoic acid [extracellular space] <=> 13-cis-Retinoic acid [bc]

9830. Exchange of 13-Cis-Retinoate (from[e] toblood) (Platelet_EX_13_cis_retn(e)_[bc])
   13-cis-Retinoic acid [extracellular space] <=> 13-cis-Retinoic acid [bc]

9831. Exchange of 13-Cis-Retinoate (from[e] toblood) (RBC_EX_13_cis_retn(e)_[bc])
   13-cis-Retinoic acid [extracellular space] <=> 13-cis-Retinoic acid [bc]

9832. Kidney_EX_13_cis_retn(e)_[bc]
   13-cis-Retinoic acid [bc] => 13-cis-Retinoic acid [extracellular space]

9833. Kidney_EX_13_cis_retn(e)_[u]
   13-cis-Retinoic acid [extracellular space] => 13-cis-Retinoic acid [compartment u]

9834. Exchange of (R)-Propane-1,2-Diol (from[e] toblood) (Muscle_EX_12ppd_R(e)_[bc])
   Propylene glycol [extracellular space] <=> Propylene glycol [bc]

9835. Exchange of (R)-Propane-1,2-Diol (frombloodto[e] (Kidney_EX_12ppd_R(e)_[bc])
   Propylene glycol [bc] => Propylene glycol [extracellular space]

9836. Exchange of (R)-Propane-1,2-Diol (from[e] toblood) (Kidney_EX_12ppd_R(e)_[u])
   Propylene glycol [extracellular space] => Propylene glycol [compartment u]

9837. Exchange of (R)-Propane-1,2-Diol (from[e] toblood) (Retina_EX_12ppd_R(e)_[bc])
   Propylene glycol [extracellular space] <=> Propylene glycol [bc]

9838. Exchange of (R)-Propane-1,2-Diol (from[e] toblood) (RBC_EX_12ppd_R(e)_[bc])
   Propylene glycol [extracellular space] <=> Propylene glycol [bc]

9839. BBB_12PPD_R[CSF]upt
   Propylene glycol [bc] => Propylene glycol [csf]

9840. Export of12ppd_R[csf] from CSF to blood via lyymph (BBB_12PPD_R[CSF]exp)
   Propylene glycol [csf] => Propylene glycol [bc]

9841. Exchange of (R)-Propane-1,2-Diol (from[e] toblood) (Liver_EX_12ppd_R(e)_[bc])
   Propylene glycol [extracellular space] <=> Propylene glycol [bc]

9842. Exchange of (R)-Propane-1,2-Diol (from[e] toblood) (Heart_EX_12ppd_R(e)_[bc])
   Propylene glycol [extracellular space] <=> Propylene glycol [bc]

9843. Exchange of (R)-Propane-1,2-Diol (from[e] toblood) (Breast_EX_12ppd_R(e)_[bc])
   Propylene glycol [extracellular space] <=> Propylene glycol [bc]

9844. Exchange of (R)-Propane-1,2-Diol (from[e] toblood) (Bcells_EX_12ppd_R(e)_[bc])
   Propylene glycol [extracellular space] <=> Propylene glycol [bc]

9845. Exchange of (R)-Propane-1,2-Diol (from[e] toblood) (Nkcells_EX_12ppd_R(e)_[bc])
   Propylene glycol [extracellular space] <=> Propylene glycol [bc]

9846. Exchange of (R)-Propane-1,2-Diol (from[e] tocerebrospinal fluid) (Brain_EX_12ppd_R(e)_[csf])
   Propylene glycol [extracellular space] <=> Propylene glycol [csf]

9847. Exchange of 6, 7-Dihydroxy-1, 2, 3, 4-Tetrahydroisoquinoline (from[e] toblood) (Muscle_EX_CE2172(e)_[bc])
   Norsalsolinol [extracellular space] <=> Norsalsolinol [bc]

9848. Exchange of 6, 7-Dihydroxy-1, 2, 3, 4-Tetrahydroisoquinoline (frombloodto[e] (Pancreas_EX_CE2172(e)_[bc])
   Norsalsolinol [bc] => Norsalsolinol [extracellular space]

9849. Exchange of 6, 7-Dihydroxy-1, 2, 3, 4-Tetrahydroisoquinoline (from[e] toblood) (Retina_EX_CE2172(e)_[bc])
   Norsalsolinol [extracellular space] <=> Norsalsolinol [bc]

9850. Exchange of 6, 7-Dihydroxy-1, 2, 3, 4-Tetrahydroisoquinoline (from[e] toblood) (Heart_EX_CE2172(e)_[bc])
   Norsalsolinol [extracellular space] <=> Norsalsolinol [bc]

9851. Exchange of 6, 7-Dihydroxy-1, 2, 3, 4-Tetrahydroisoquinoline (from[e] toblood) (CD4Tcells_EX_CE2172(e)_[bc])
   Norsalsolinol [extracellular space] <=> Norsalsolinol [bc]

9852. Kidney_EX_CE2172(e)_[bc]
   Norsalsolinol [bc] => Norsalsolinol [extracellular space]

9853. Kidney_EX_CE2172(e)_[u]
   Norsalsolinol [extracellular space] => Norsalsolinol [compartment u]

9854. Transport of 6, 7-Dihydroxy-1, 2, 3, 4-Tetrahydroisoquinoline (BBB) (BBB_CE2172[CSF]upt)
   Norsalsolinol [bc] => Norsalsolinol [csf]